Methionine and cysteine metabolism in Shigella sonnei 4822 66
Subsystem of AGORA2 Shigella sonnei 4822 66, a genome-scale metabolic model of Shigella sonnei 4822 66, version 2.01. It holds 20 reactions and 21 genes.

reaction | equation | compartment | EC | gene rule | PMID
5MTHCYST: Methyltransferase | 5 Methyltetrahydropteroyltri L glutamate + S-Adenosyl-L-homocysteine + H+ ⇌ S-Adenosyl-L-methionine + Tetrahydropteroyltri L glutamate | cytosol | 2.1.1.- | BD96_RS02820 | -
AHCYSNS_r: S-adenosylhomocysteine nucleosidase reversible | S-Adenosyl-L-homocysteine + H2O ⇌ Adenine + S-Ribosyl-L-homocysteine | cytosol | 3.2.2.9 | BD96_RS20165 and BD96_RS20165 | -
RHCCE: S-ribosylhomocysteine cleavage enzyme | S-Ribosyl-L-homocysteine → 4,5-dihydroxy-2,3-pentanedione + L-homocysteine | cytosol | 4.4.1.21 | BD96_RS08480 | -
CYSTS: Cystathionine Beta-Synthase | L-homocysteine + L-serine → L-cystathionine + H2O | cytosol | 4.2.1.22 | 766164.3.2545_5.peg or 766164.3.2552_7.peg | -
CYSTL: cystathionine b-lyase | L-cystathionine + H2O → L-homocysteine + Ammonium + Pyruvate | cytosol | 4.4.1.8 | 766164.3.3252_18.peg | -
METS: Methionine Synthase | 5-Methyltetrahydrofolate + L-homocysteine → H+ + L-methionine + 5,6,7,8-Tetrahydrofolate | cytosol | 2.1.1.13 | 766164.3.4354.peg | -
METAT: Methionine Adenosyltransferase | ATP + H2O + L-methionine → S-Adenosyl-L-methionine + phosphate + Diphosphate | cytosol | 2.5.1.6 | BD96_RS07245 | -
METSOXR1r: L-methionine-S-oxide reductase, reversible | L-Methionine Sulfoxide + Reduced thioredoxin ⇌ H2O + L-methionine + Oxidized thioredoxin | cytosol | 1.8.4.13, 1.8.4.14 | BD96_RS00890 | -
CYSS3r: cysteine synthase (Thiosulfate) | O-Acetyl-L-serine + Reduced thioredoxin + thiosulfate(2-) ⇌ Acetate + L-cysteine + H+ + Sulfite + Oxidized thioredoxin | cytosol | 2.5.1.47 | BD96_RS10030 | -
CYSDS: Cysteine Desulfhydrase | L-cysteine + H2O → Hydrogen sulfide + Ammonium + Pyruvate | cytosol | 4.4.1.1 | BD96_RS06985 | -
CYSS: cysteine synthase | O-Acetyl-L-serine + Hydrogen sulfide → Acetate + L-cysteine + H+ | cytosol | 2.5.1.47 | 766164.3.2545_5.peg or 766164.3.2552_7.peg | -
METB1: O-Acetyl-L-homoserine succinate-lyase (adding cysteine) | O-Acetyl-L-homoserine + L-cysteine → Acetate + L-cystathionine + H+ | cytosol | 2.5.1.48 | 766164.3.4284.peg | -
SHSL1r: O-succinylhomoserine lyase reversible | L-cysteine + O-Succinyl-L-homoserine ⇌ L-cystathionine + H+ + Succinate | cytosol | 4.2.99.9 | BD96_RS02270 | -
SHSL4r: O-succinylhomoserine lyase (elimination), reversible | H2O + O-Succinyl-L-homoserine ⇌ 2-Oxobutanoate + H+ + Ammonium + Succinate | cytosol | 4.2.99.9 | BD96_RS02270 | -
MTHPTGHM: 5 methyltetrahydropteroyltriglutamate homocysteine S methyltransferase | 5 Methyltetrahydropteroyltri L glutamate + L-homocysteine → L-methionine + Tetrahydropteroyltri L glutamate | cytosol | 2.1.1.14 | 766164.3.4166_18.peg | -
HSST: homoserine O-succinyltransferase | L-homoserine + Succinyl-CoA → CoA + O-Succinyl-L-homoserine | cytosol | 2.3.1.46 | 766164.3.4346.peg | -
RE3009C | Phosphoadenosine phosphosulfate + Reduced thioredoxin → 2 H+ + adenosine 3,5-bismonophosphate(4-) + Sulfite + Oxidized thioredoxin | cytosol | - | unknown gene and BD96_RS08115 | -
SERATi: Serine acetyltransferase (EC 2.3.1.30) | Acetyl-CoA + L-serine → O-Acetyl-L-serine + CoA | cytosol | 2.3.1.30 | 766164.3.3961_1.peg | -
UNK3: 2-keto-4-methylthiobutyrate transamination | 2-keto-4-methylthiobutyrate + L-glutamate → 2-Oxoglutarate + L-methionine | cytosol | 2.6.1.5, 2.6.1.57 | BD96_RS18245 | -
r0060: L-Serine Ammonia-Lyase Ec:4.3.1.17 | L-serine → Ammonium + Pyruvate | cytosol | 4.3.1.17 | (BD96_RS07920 or BD96_RS14785 or BD96_RS06385) and (BD96_RS07920 or BD96_RS14785 or BD96_RS06385) | -

Genes: BD96_RS02820, BD96_RS20165, BD96_RS06985, 766164.3.2545_5.peg, 766164.3.2552_7.peg, BD96_RS10030, 766164.3.3252_18.peg, 766164.3.4346.peg, BD96_RS07245, 766164.3.4284.peg, 766164.3.4354.peg, BD96_RS00890, 766164.3.4166_18.peg, BD96_RS08115, BD96_RS08480, 766164.3.3961_1.peg, BD96_RS02270, BD96_RS18245, BD96_RS07920, BD96_RS14785, BD96_RS06385